One subsystem of EL (cumbof/muODE), a genome-scale metabolic model of an organism or community that the file does not name: 4 reactions and 2 genes.

1. hydrogen-peroxide:hydrogen-peroxide oxidoreductase, EC 1.11.1.6, 1.11.1.21
   2 H2O2 => 2 H2O + O2  (cytosol)
   Genes: CP001726_1_130 or CP001726_1_1968

2. methanol:hydrogen-peroxide oxidoreductase, EC 1.11.1.6, 1.11.1.21
   H2O2 + Methanol => 2 H2O + Formaldehyde  (cytosol)
   Genes: CP001726_1_130 or CP001726_1_1968

3. Hydorogen-peroxide:hydrogen-peroxide oxidoreductase, EC 1.11.1.6, 1.11.1.21
   3 O2 + 2 3-Hydroxyanthranilate => 3 H2O2 + Cinnavalininate  (cytosol)
   Genes: CP001726_1_130 or CP001726_1_1968

4. Hydorogen-peroxide:hydrogen-peroxide oxidoreductase, EC 1.11.1.6, 1.11.1.21
   4 O2 + 2 3-Hydroxyanthranilate => 2 H+ + 2 H2O2 + Cinnavalininate + 2 O2-  (cytosol)
   Genes: CP001726_1_130 or CP001726_1_1968

Genes: CP001726_1_130, CP001726_1_1968

Subsystem: PWY2